AGORA2 Streptococcus mutans SM1: genome-scale metabolic model of Streptococcus mutans SM1 (version 2.01)
AGORA2 reconstructs the metabolism of human-associated microbes: drafts from KBase/ModelSEED refined with the DEMETER pipeline (Heinken et al. 2023, PMID 36658342).

The model has 1351 reactions, 1315 metabolites and 878 genes. Metabolites by compartment: cytosol 1166, extracellular space 149.

Subsystems (reactions, genes):
- Exchange/demand reaction: 160, 123
- Transport, extracellular: 142, 106
- Glycerophospholipid metabolism: 130, 39
- Fatty acid synthesis: 105, 6
- Cell wall biosynthesis: 61, 35
- Nucleotide interconversion: 55, 45
- Glycolysis/gluconeogenesis: 30, 46
- Valine, leucine, and isoleucine metabolism: 27, 21
- Xenobiotics metabolism: 27, 18
- Methionine and cysteine metabolism: 25, 31
- Folate metabolism: 25, 27
- Pyrimidine synthesis: 22, 16
- Arginine and proline metabolism: 19, 19
- Starch and sucrose metabolism: 19, 12
- Peptide metabolism: 18, 3
- Ubiquinone and other terpenoid-quinone biosynthesis: 16, 1
- Pyruvate metabolism: 16, 27
- Purine catabolism: 15, 16
- Tryptophan metabolism: 15, 15
- Flavonoid, isoflavonoid, and polyphenol metabolism: 15, 11
- Histidine metabolism: 15, 16
- Pyrimidine catabolism: 15, 16
- Aminosugar metabolism: 14, 18
- Fructose and mannose metabolism: 14, 22
- NAD metabolism: 14, 16
- Glycine, serine, alanine, and threonine metabolism: 13, 14
- Pentose phosphate pathway: 13, 14
- Phenylalanine metabolism: 12, 18
- Lysine metabolism: 11, 12
- Galactose metabolism: 11, 18
- Plant polysaccharide degradation: 11, 6
- Purine synthesis: 11, 11
- CoA synthesis: 10, 12
- Pentose and glucuronate interconversions: 10, 14
- Vitamin B12 metabolism: 10, 1
- Fatty acid oxidation: 10, 7
- Propanoate metabolism: 8, 14
- Urea cycle: 8, 7
- Citric acid cycle: 8, 12
- Alanine and aspartate metabolism: 8, 9
- Glutamate metabolism: 8, 13
- Reactions with no subsystem: 8, 12
- Vitamin B6 metabolism: 7, 9
- Sulfur metabolism: 7, 11
- Heme synthesis: 7, 2
- Squalene and cholesterol synthesis: 7, 15
- Terpenoid backbone biosynthesis: 6, 3
- Vitamin B2 metabolism: 6, 10
- Miscellaneous: 6, 10
- Inositol phosphate metabolism: 6, 6
- Thiamine metabolism: 6, 9
- Tyrosine metabolism: 5, 13
- Beta-alanine metabolism: 5, 9
- Butanoate metabolism: 5, 9
- Glutathione metabolism: 5, 8
- N-glycan degradation: 5, 3
- O-glycan degradation: 5, 2
- Nucleotide salvage pathway: 4, 6
- Drug metabolism: 4, 3
- Nucleotide sugar metabolism: 4, 8
- Tetrahydrobiopterin metabolism: 4, 5
- Cholesterol metabolism: 4, 4
- Lipopolysaccharide biosynthesis: 4, 6
- Vitamin A metabolism: 4, 5
- Unassigned: 4, 9
- Sphingolipid metabolism: 3, 1
- Biotin metabolism: 3, 5
- Ascorbate and aldarate metabolism: 3, 4
- Glyoxylate and dicarboxylate metabolism: 3, 4
- Benzoate degradation: 2, 3
- Zeatin biosynthesis: 2, 2
- Atrazine degradation: 2, 2
- C5-branched dibasic acid metabolism: 2, 3
- Methane metabolism: 2, 2
- Bile acid metabolism: 2, 2
- tRNA Charging: 2, 1
- Histone phosphorylation: 2, 5
- Limonene and pinene degradation: 2, 2
- ROS detoxification: 2, 3
- Taurine and hypotaurine metabolism: 2, 2
- Carbon fixation pathways in prokaryotes: 1, 1
- Steroid metabolism: 1, 1
- Aminobenzoate degradation: 1, 1
- Toluene degradation: 1, 1
- Geraniol degradation: 1, 2
- Primary amine metabolism: 1, 2
- Cyanoamino acid metabolism: 1, 2
- Oxidative phosphorylation: 1, 2
- Lipoate metabolism: 1, 1
- Carbon fixation in photosynthetic organisms: 1, 1
- Others: 1, 3
- CoA catabolism: 1, 1
- Bile acid synthesis: 1, 2